toxoflavin biosynthesis in Akkermansia muciniphila
Subsystem of YL44 (AGStecher/OMM12-Resource), a genome-scale metabolic model of Akkermansia muciniphila. It holds 4 reactions and 2 genes.

- 3 H2O + GTP -> PPi + 3 H+ + Formate + 2,5-Diamino-6-(5'-phosphoribosylamino)-4-pyrimidineone in the cytosol. GTP 7,8-8,9-dihydrolase (diphosphate-forming) (EC 3.5.4.25), encoded by QQR32557_1.
- H2O + H+ + 2,5-Diamino-6-(5'-phosphoribosylamino)-4-pyrimidineone -> NH3 + 5-Amino-6--5-phosphoribosylaminouracil in the cytosol. 2,5-Diamino-6-hydroxy-4-(5-phosphoribosylamino)-pyrimidine 2-aminohydrolase (EC 3.5.4.26), encoded by QQR32971_1.
- NADP + 5-Amino-6--5-phosphoribitylaminouracil <-> H+ + NADPH + 5-Amino-6--5-phosphoribosylaminouracil in the cytosol. 5-amino-6-(5-phosphoribitylamino)uracil:NADP+ 1'-oxidoreductase (EC 1.1.1.193), encoded by QQR32971_1.
- H2O + H+ + 2,5-diamino-6-ribitylamino-4(3H)-pyrimidinone 5'-phosphate -> NH3 + 5-Amino-6--5-phosphoribitylaminouracil in the cytosol. 2,5-diamino-6-ribitylamino-4(3H)-pyrimidinone 5'-phosphate deaminase (EC 3.5.4.26), encoded by QQR32971_1.

Genes: QQR32557_1, QQR32971_1